hopanoid biosynthesis (bacteria) in an organism or community that the file does not name
Subsystem of bin_141 (David-Lee86/min-com-choc), a genome-scale metabolic model of an organism or community that the file does not name. It holds 14 reactions and 7 genes.

- 2 (2E,6E)-farnesyl diphosphate => presqualene diphosphate + diphosphate in the cytosol. Farnesyl-diphosphate:farnesyl-diphosphate farnesyltransferase, encoded by (bin_141_contig4_13879_14739_-) or (bin_141_contig4_12903_13730_-).
- presqualene diphosphate + H2O => hydroxysqualene + diphosphate in the cytosol. RXN-17129, encoded by bin_141_contig4_13879_14739_-.
- hydroxysqualene + FADH2 => squalene + FAD + H2O + H+ in the cytosol. RXN-17128, encoded by bin_141_contig4_11583_12881_-.
- squalene => hop-22(29)-ene in the cytosol. squalene mutase (cyclizing), encoded by (bin_141_contig4_9547_10521_-) or (bin_141_contig4_11042_11515_-) or (bin_141_contig5_826898_829060_-) or (bin_141_contig4_10518_11165_-).
- S-adenosyl-L-methionine + hop-22(29)-ene + a reduced two electron carrier => adenosyl hopane + L-methionine + H+ + an oxidized electron carrier in the cytosol. RXN-13528, no gene assigned.
- adenosyl hopane + H2O => ribosyl hopane + adenine in the cytosol. RXN-13529, no gene assigned.
- ribosyl hopane <=> formyl hopane in the cytosol. formyl hopane synthase, no gene assigned.
- formyl hopane + a reduced two electron carrier => bacteriohopanetetrol + an oxidized electron carrier in the cytosol. bacteriohopanetetrol synthase, no gene assigned.
- S-adenosyl-L-methionine + bacteriohopanetetrol + methylcob(III)alamin => 2-methylbacteriohopanetetrol + 5'-deoxyadenosine + L-methionine + cob(III)alamin in the cytosol. RXN-13532, no gene assigned.
- formyl hopane + L-glutamate => aminobacteriohopanetriol + 2-oxoglutarate in the cytosol. RXN-13533, no gene assigned.
- squalene + H2O => hopan-22-ol in the cytosol. squalene mutase (cyclizing), encoded by (bin_141_contig4_9547_10521_-) or (bin_141_contig4_11042_11515_-) or (bin_141_contig5_826898_829060_-) or (bin_141_contig4_10518_11165_-).
- S-adenosyl-L-methionine + hopan-22-ol + methylcob(III)alamin => 2-methyldiplopterol + 5'-deoxyadenosine + L-methionine + cob(III)alamin in the cytosol. RXN-13535, no gene assigned.
- squalene + H2O => tetrahymanol in the cytosol. rxn02064, no gene assigned.
- S-adenosyl-L-methionine + tetrahymanol + methylcob(III)alamin => 2-methyltetrahymanol + 5'-deoxyadenosine + L-methionine + cob(III)alamin in the cytosol. RXN-13534, no gene assigned.